One subsystem of iRM588 (opencobra/m_model_collection), a genome-scale metabolic model of Geobacter sulfurreducens PCA: 16 reactions and 12 genes.
The model file names no subsystems; reactions are grouped by the subsystem or pathway that their identifiers have in BiGG, VMH, KEGG or MetaCyc, so a group may be only a fragment of its pathway.

- 2 pyr + h -> co2 + alac-S in the cytoplasm. Acetolactate synthase (EC 2.2.1.6), encoded by GSU1911 or GSU1736 or GSU1910.
- 23dhmb + nadp <-> nadph + h + alac-S in the cytoplasm. Ketol-acid reductoisomerase (2,3-dihydroxy-3-methylbutanoate) (EC 1.1.1.383, 1.1.1.86), encoded by GSU1909.
- 23dhmb -> h2o + 3mob in the cytoplasm. Dihydroxy-acid dehydratase (2,3-dihydroxy-3-methylbutanoate) (EC 4.2.1.9), encoded by GSU1912.
- h2o + 3mob + accoa -> h + 3c3hmp + coa in the cytoplasm. 2-isopropylmalate synthase (EC 2.3.3.13), encoded by GSU0937 or GSU1906.
- h2o + 2ippm <-> 3c3hmp in the cytoplasm. 2-isopropylmalate hydratase (EC 4.2.1.33), encoded by GSU1902 or GSU1903.
- akg + val-L <-> glu-L + 3mob in the cytoplasm. Valine transaminase (EC 2.6.1.42, 2.6.1.6), encoded by GSU0656.
- akg + ile-L <-> glu-L + 3mop in the cytoplasm. Isoleucine transaminase (EC 2.6.1.42), encoded by GSU0656.
- leu-L + akg <-> glu-L + 4mop in the cytoplasm. Leucine transaminase (EC 2.6.1.42, 2.6.1.6, 2.6.1.67), encoded by GSU0656.
- 4mop + nad + coa <-> co2 + nadh + ivcoa in the cytoplasm. OIVD1, no gene assigned.
- 3c2hmp + nad -> 3c4mop + h + nadh in the cytoplasm. 3-isopropylmalate dehydrogenase (EC 1.1.1.85), encoded by GSU2879.
- 3c4mop + h -> co2 + 4mop in the cytoplasm. 2-Oxo-4-methyl-3-carboxypentanoate decarboxylation (EC 1.1.1.85), no gene assigned.
- 3c2hmp <-> h2o + 2ippm in the cytoplasm. 3-isopropylmalate dehydratase (EC 4.2.1.33), encoded by GSU1902 or GSU1903.
- thr-L -> 2obut + nh4 in the cytoplasm. L-threonine deaminase (EC 4.3.1.19), encoded by GSU0486.
- pyr + h + 2obut -> co2 + 2ahbut in the cytoplasm. 2-aceto-2-hydroxybutanoate synthase (EC 2.2.1.6), encoded by GSU1911 or GSU1736 or GSU1910.
- 2ahbut + h + nadph <-> 23dhmp + nadp in the cytoplasm. Ketol-acid reductoisomerase (2-Acetolactate) (EC 1.1.1.86), encoded by GSU1909.
- 23dhmp -> h2o + 3mop in the cytoplasm. Dihydroxy-acid dehydratase (2,3-dihydroxy-3-methylpentanoate) (EC 4.2.1.9), encoded by GSU1912.

Subsystem: Valine, leucine, and isoleucine metabolism